Biosynthesis of nucleotide sugars - Enterococcus raffinosus
KEGG pathway eraf01250
Organism: Enterococcus raffinosus (Prokaryotes > Bacteria > Bacilli > Enterococcus)
Projected from a reference pathway through KEGG orthologs, so not all of it need apply to this organism.
Class: Pathway map

## UDP-MurNAc biosynthesis, Fru-6P => UDP-MurNAc (module M00995, complete in this genome)
(1) D-Fructose 6-phosphate => D-Glucosamine 6-phosphate. L-Glutamine + D-Fructose 6-phosphate <=> L-Glutamate + D-Glucosamine 6-phosphate (R00768, EC 2.6.1.16). Catalysed by glutamine---fructose-6-phosphate transaminase (isomerizing): glmS (J9537_08520).
(2) D-Glucosamine 6-phosphate => alpha-D-Glucosamine 1-phosphate. alpha-D-Glucosamine 1-phosphate <=> D-Glucosamine 6-phosphate (R02060, EC 5.4.2.10). Catalysed by phosphoglucosamine mutase: J9537_08525.
(3) alpha-D-Glucosamine 1-phosphate => N-Acetyl-alpha-D-glucosamine 1-phosphate. Acetyl-CoA + alpha-D-Glucosamine 1-phosphate <=> CoA + N-Acetyl-alpha-D-glucosamine 1-phosphate (R05332, EC 2.3.1.157). Catalysed by bifunctional UDP-N-acetylglucosamine pyrophosphorylase / glucosamine-1-phosphate N-acetyltransferase: glmU (J9537_01155).
(4) N-Acetyl-alpha-D-glucosamine 1-phosphate => UDP-N-acetyl-alpha-D-glucosamine. UTP + N-Acetyl-alpha-D-glucosamine 1-phosphate <=> Diphosphate + UDP-N-acetyl-alpha-D-glucosamine (R00416, EC 2.7.7.23). Catalysed by bifunctional UDP-N-acetylglucosamine pyrophosphorylase / glucosamine-1-phosphate N-acetyltransferase: glmU.
(5) UDP-N-acetyl-alpha-D-glucosamine => UDP-N-acetyl-3-(1-carboxyvinyl)-D-glucosamine. Phosphoenolpyruvate + UDP-N-acetyl-alpha-D-glucosamine <=> UDP-N-acetyl-3-(1-carboxyvinyl)-D-glucosamine + Orthophosphate (R00660, EC 2.5.1.7). Catalysed by UDP-N-acetylglucosamine 1-carboxyvinyltransferase: murA (J9537_03595), J9537_06095.
(6) UDP-N-acetyl-3-(1-carboxyvinyl)-D-glucosamine => UDP-N-acetylmuramate. UDP-N-acetylmuramate + NAD+ <=> UDP-N-acetyl-3-(1-carboxyvinyl)-D-glucosamine + NADH + H+ (R03191, EC 1.3.1.98). Catalysed by UDP-N-acetylmuramate dehydrogenase: murB (J9537_05545). Alternatively: UDP-N-acetylmuramate + NADP+ <=> UDP-N-acetyl-3-(1-carboxyvinyl)-D-glucosamine + NADPH + H+ (R03192, EC 1.3.1.98). Catalysed by UDP-N-acetylmuramate dehydrogenase: murB.

## dTDP-L-Rha biosynthesis, Glc-1P => dTDP-L-Rha (module M00793, complete in this genome)
(1) D-Glucose 1-phosphate => dTDP-glucose. dTTP + D-Glucose 1-phosphate <=> Diphosphate + dTDP-glucose (R02328, EC 2.7.7.24). Catalysed by glucose-1-phosphate thymidylyltransferase: rfbA (J9537_10150).
(2) dTDP-glucose => dTDP-4-oxo-6-deoxy-D-glucose. dTDP-glucose <=> dTDP-4-oxo-6-deoxy-D-glucose + H2O (R06513, EC 4.2.1.46). Catalysed by dTDP-glucose 4,6-dehydratase: rfbB (J9537_10140).
(3) dTDP-4-oxo-6-deoxy-D-glucose <=> dTDP-4-dehydro-beta-L-rhamnose (R06514, EC 5.1.3.13). Catalysed by dTDP-4-dehydrorhamnose 3,5-epimerase: rfbC (J9537_10145).
(4) dTDP-4-dehydro-beta-L-rhamnose => dTDP-L-rhamnose. dTDP-L-rhamnose + NADP+ <=> dTDP-4-dehydro-beta-L-rhamnose + NADPH + H+ (R02777, EC 1.1.1.133). Catalysed by dTDP-4-dehydrorhamnose reductase: rfbD (J9537_10135), J9537_15990.

## UDP-Glc biosynthesis, Glc => UDP-Glc (module M00549, complete in this genome)
(1) alpha-D-Glucose => alpha-D-Glucose 6-phosphate. ATP + alpha-D-Glucose <=> ADP + alpha-D-Glucose 6-phosphate (R01786, EC 2.7.1.2). Catalysed by glucokinase: J9537_09625, J9537_16260.
(2) alpha-D-Glucose 6-phosphate => D-Glucose 1-phosphate. D-Glucose 1-phosphate <=> alpha-D-Glucose 6-phosphate (R00959, EC 5.4.2.2). Catalysed by phosphoglucomutase: J9537_03920.
(3) D-Glucose 1-phosphate => UDP-glucose. UTP + D-Glucose 1-phosphate <=> Diphosphate + UDP-glucose (R00289, EC 2.7.7.9). Catalysed by UTP--glucose-1-phosphate uridylyltransferase: galU (J9537_03815).

## UDP-Gal biosynthesis, Gal => UDP-Gal (module M00554, complete in this genome)
(1) alpha-D-Galactose => alpha-D-Galactose 1-phosphate. ATP + alpha-D-Galactose <=> ADP + alpha-D-Galactose 1-phosphate (R01092, EC 2.7.1.6). Catalysed by galactokinase: J9537_20115.
(2) alpha-D-Galactose 1-phosphate => UDP-alpha-D-galactose. UDP-glucose + alpha-D-Galactose 1-phosphate <=> D-Glucose 1-phosphate + UDP-alpha-D-galactose (R00955, EC 2.7.7.12). Catalysed by UDPglucose--hexose-1-phosphate uridylyltransferase: galT (J9537_09595).

## UDP-Galf biosynthesis, UDP-Glc => UDP-Galf (module M01004, complete in this genome)
(1) UDP-glucose <=> UDP-alpha-D-galactose (R00291, EC 5.1.3.2). Catalysed by UDP-glucose 4-epimerase: galE (J9537_09600), J9537_10030, galE (J9537_16825).
(2) UDP-alpha-D-galactose <=> UDP-alpha-D-galactofuranose (R00505, EC 5.4.99.9). Catalysed by UDP-galactopyranose mutase: glf (J9537_16535).

## Further reactions
- D-Fructose 6-phosphate <=> D-Mannose 6-phosphate. D-Mannose 6-phosphate <=> D-Fructose 6-phosphate (R00772, EC 5.3.1.8). Catalysed by mannose-6-phosphate isomerase: J9537_02585, manA (J9537_10745), J9537_15960.
- UDP-N-acetyl-alpha-D-glucosamine <=> UDP-N-acetyl-D-mannosamine (R00420, EC 5.1.3.14). Catalysed by UDP-N-acetylglucosamine 2-epimerase (non-hydrolysing): wecB (J9537_13915), wecB (J9537_17530).
- D-Glucose 1-phosphate => ADP-glucose. ATP + D-Glucose 1-phosphate <=> Diphosphate + ADP-glucose (R00948, EC 2.7.7.27). Catalysed by glucose-1-phosphate adenylyltransferase: J9537_06805, glgD (J9537_06810).
- alpha-D-Glucose 6-phosphate <=> D-Fructose 6-phosphate (R13199, EC 5.3.1.9). Catalysed by glucose-6-phosphate isomerase: J9537_08895.
- UDP-L-arabinose <=> UDP-L-arabinofuranose (R09009, EC 5.4.99.9). Catalysed by UDP-galactopyranose mutase: glf.
- D-Fructose => D-Fructose 6-phosphate. ATP + D-Fructose <=> ADP + D-Fructose 6-phosphate (R00760, EC 2.7.1.4). Catalysed by fructokinase: J9537_02625, J9537_13390, J9537_18085, J9537_19605.

## Modules complete in this genome
- UDP-Glc biosynthesis, Glc => UDP-Glc (M00549)
- UDP-Gal biosynthesis, Gal => UDP-Gal (M00554)
- dTDP-L-Rha biosynthesis, Glc-1P => dTDP-L-Rha (M00793)
- UDP-GlcNAc biosynthesis, prokaryotes, Fru-6P => UDP-GlcNAc (M00909)
- UDP-MurNAc biosynthesis, Fru-6P => UDP-MurNAc (M00995)
- UDP-Galf biosynthesis, UDP-Glc => UDP-Galf (M01004)
